One subsystem of model_Lplantarum_diamond_sampler (BioSystemsUM/merlinv4_paper), a genome-scale metabolic model of Lactiplantibacillus plantarum WCFS1: 4 reactions and 3 genes.

- (2-Naphthyl)methanol + NAD+ ⇌ H+ + NADH + 2-Naphthaldehyde in the inside. (2-Naphthyl)methanol + NAD+ <=> 2-Naphthaldehyde + NADH + H+ (EC 1.1.1.1), encoded by lp_2873.
- 2-Carboxy-2,5-dihydro-5-oxofuran-2-acetate ⇌ 2-Oxo-2,3-dihydrofuran-5-acetate + CO2 in the inside. 2-Carboxy-2,5-dihydro-5-oxofuran-2-acetate <=> 2-Oxo-2,3-dihydrofuran-5-acetate + CO2 (EC 4.1.1.44), encoded by lp_2852.
- Oxygen + H+ + 4-Hydroxyphenylacetate + NADH ⇌ H2O + 3,4-Dihydroxyphenylacetate + NAD+ in the inside. 4-Hydroxyphenylacetate + Oxygen + NADH + H+ <=> 3,4-Dihydroxyphenylacetate + NAD+ + H2O (EC 1.14.14.9), encoded by lp_0070.
- 1-Hydroxymethylnaphthalene + NAD+ ⇌ H+ + 1-Naphthaldehyde + NADH in the inside. 1-Hydroxymethylnaphthalene + NAD+ <=> 1-Naphthaldehyde + NADH + H+ (EC 1.1.1.1), encoded by lp_2873.

Subsystem: Degradation of aromatic compounds